Cardiolipin Biosynthesis CL(10:0/11:0/a-21:0/a-21:0) (SMP0176221, PW177913)

Organism: Homo sapiens
Category: Metabolic

Description
Cardiolipin (CL) is an important component of the inner mitochondrial membrane where it constitutes about 20% of the total lipid composition. It is essential for the optimal function of numerous enzymes that are involved in mitochondrial energy metabolism (Wikipedia). Cardiolipin biosynthesis occurs mainly in the mitochondria, but there also exists an alternative synthesis route for CDP-diacylglycerol that takes place in the endoplasmic reticulum. This second route may supplement this pathway. All membrane-localized enzymes are coloured dark green in the image. First, dihydroxyacetone phosphate (or glycerone phosphate) from glycolysis is used by the cytosolic enzyme glycerol-3-phosphate dehydrogenase [NAD(+)] to synthesize sn-glycerol 3-phosphate. Second, the mitochondrial outer membrane enzyme glycerol-3-phosphate acyltransferase esterifies an acyl-group to the sn-1 position of sn-glycerol 3-phosphate to form 1-acyl-sn-glycerol 3-phosphate (lysophosphatidic acid or LPA). Third, the enzyme 1-acyl-sn-glycerol-3-phosphate acyltransferase converts LPA into phosphatidic acid (PA or 1,2-diacyl-sn-glycerol 3-phosphate) by esterifying an acyl-group to the sn-2 position of the glycerol backbone. PA is then transferred to the inner mitochondrial membrane to continue cardiolipin synthesis. Fourth, magnesium-dependent phosphatidate cytidylyltransferase catalyzes the conversion of PA into CDP-diacylglycerol. Fifth, CDP-diacylglycerol--glycerol-3-phosphate 3-phosphatidyltransferase synthesizes phosphatidylglycerophosphate (PGP). Sixth, phosphatidylglycerophosphatase and protein-tyrosine phosphatase dephosphorylates PGP to form phosphatidylglycerol (PG). Last, cardiolipin synthase catalyzes the synthesis of cardiolipin by transferring a phosphatidyl group from a second CDP-diacylglycerol to PG. It requires a divalent metal cation cofactor.

Proteins
Glycerol-3-phosphate dehydrogenase [NAD(+)], cytoplasmic (GPD1, P21695); 1-Acyl-sn-glycerol-3-phosphate acyltransferase epsilon (AGPAT5, Q9NUQ2); Phosphatidate cytidylyltransferase 2 (CDS2, O95674); CDP-diacylglycerol--glycerol-3-phosphate 3-phosphatidyltransferase, mitochondrial (PGS1, Q32NB8); Phosphatidylglycerophosphatase and protein-tyrosine phosphatase 1 (PTPMT1, Q8WUK0); Cardiolipin synthase (CRLS1, Q9UJA2); Glycerol-3-phosphate acyltransferase

Genes in the diagram
GPAM

Metabolites
CDP-DG(a-21:0/a-21:0); Coenzyme A; Cytidine monophosphate; Cytidine triphosphate; Decanoyl-CoA; Dihydroxyacetone phosphate; Glycerol 3-phosphate; Hydrogen Ion; LysoPA(10:0/0:0); NAD; NADH; PG(16:0/16:0); Phosphate; Pyrophosphate; Undecanoyl-CoA; Water

Reactions among these elements
1. Dihydroxyacetone phosphate + NADH => Glycerol 3-phosphate + NAD; catalyst: Glycerol-3-phosphate dehydrogenase [NAD(+)], cytoplasmic (GPD1)
2. Decanoyl-CoA + Glycerol 3-phosphate => Coenzyme A + LysoPA(10:0/0:0); catalyst: Glycerol-3-phosphate acyltransferase (GPAM), glycerol-3-phosphate acyltransferase

References
PMID 16678169, PMID 21173190, PMID 22409430, PMID 18238778, PMID 24549054, PMID 7772607, PMID 14702039, PMID 17974005